Purine synthesis in Escherichia coli O104 H4 str 09 7901
Subsystem of AGORA2 Escherichia coli O104 H4 str 09 7901, a genome-scale metabolic model of Escherichia coli O104 H4 str 09 7901, version 2.01. It holds 13 reactions and 13 genes.

reaction | equation | compartment | EC | gene rule | PMID
ADSL1r: adenylsuccinate lyase | N6-(1,2-Dicarboxyethyl)-AMP <-> AMP + Fumarate | cytosol | 4.3.2.2 | (EUEG_RS16560 or WP_000423729.1) or (EUEG_RS16560 or WP_000423729.1) | -
ADSL2r: adenylosuccinate lyase | (S)-2-[5-Amino-1-(5-phospho-D-ribosyl)imidazole-4-carboxamido]succinate <-> 5-Amino-1-(5-Phospho-D-ribosyl)imidazole-4-carboxamide + Fumarate | cytosol | 4.3.2.2 | (WP_000423729.1 or EUEG_RS16560) or (WP_000423729.1 or EUEG_RS16560) | -
AICART: Phosphoribosylaminoimidazolecarboxamide Formyltransferase | 10-Formyltetrahydrofolate + 5-Amino-1-(5-Phospho-D-ribosyl)imidazole-4-carboxamide <-> 5-Formamido-1-(5-phospho-D-ribosyl)imidazole-4-carboxamide + 5,6,7,8-Tetrahydrofolate | cytosol | 2.1.2.3 | 1048266.3.4950_12.peg | -
IMPC: IMP Cyclohydrolase | Water + IMP <-> 5-Formamido-1-(5-phospho-D-ribosyl)imidazole-4-carboxamide | cytosol | 2.1.2.3, 3.5.4.10 | 1048266.3.4950_12.peg | -
GLUPRT: Glutamine Phosphoribosyldiphosphate Amidotransferase | L-glutamine + Water + 5-Phospho-alpha-D-ribose 1-diphosphate -> L-glutamate + Diphosphate + 5-Phospho-beta-D-ribosylamine | cytosol | 2.4.2.14 | 1048266.3.3020.peg | -
PRAGS: phosphoribosylglycinamide synthetase | ATP + Glycine + 5-Phospho-beta-D-ribosylamine -> ADP + N1-(5-Phospho-D-ribosyl)glycinamide + proton + hydrogenphosphate | cytosol | 6.3.4.13 | 1048266.3.4949.peg | -
GARFTi: phosphoribosylglycinamide formyltransferase, irreversible | 10-Formyltetrahydrofolate + N1-(5-Phospho-D-ribosyl)glycinamide -> N2-Formyl-N1-(5-phospho-D-ribosyl)glycinamide + proton + 5,6,7,8-Tetrahydrofolate | cytosol | 2.1.2.2 | 1048266.3.2533_4.peg or 1048266.3.3294_3.peg | -
PRFGS: Phosphoribosylformylglycinamidine Synthase | ATP + N2-Formyl-N1-(5-phospho-D-ribosyl)glycinamide + L-glutamine + Water -> ADP + 2-(Formamido)-N1-(5-phospho-D-ribosyl)acetamidine + L-glutamate + proton + hydrogenphosphate | cytosol | 6.3.5.3 | 1048266.3.3354_5_6.peg or 1048266.3.3354_5_6.peg | -
PRAIS: phosphoribosylaminoimidazole synthase | ATP + 2-(Formamido)-N1-(5-phospho-D-ribosyl)acetamidine -> ADP + 5-amino-1-(5-phospho-D-ribosyl)imidazole + 2 proton + hydrogenphosphate | cytosol | 6.3.3.1 | 1048266.3.3293_8.peg | -
AIRC4: Phosphoribosylaminoimidazole carboxylase | 5-amino-1-(5-phospho-D-ribosyl)imidazole + ATP + Bicarbonate -> 5-amino-1-(5-phospho-D-ribosyl)imidazole-4-carboxylate + ADP + proton + hydrogenphosphate | cytosol | 4.1.1.21 | 1048266.3.960_9.peg | -
PRASCSi: phosphoribosylaminoimidazolesuccinocarboxamide synthase | 5-amino-1-(5-phospho-D-ribosyl)imidazole-4-carboxylate + L-aspartate + ATP -> (S)-2-[5-Amino-1-(5-phospho-D-ribosyl)imidazole-4-carboxamido]succinate + ADP + proton + hydrogenphosphate | cytosol | 6.3.2.6 | 1048266.3.3267_10.peg | -
GART: GAR transformylase-T | ATP + Formate + N1-(5-Phospho-D-ribosyl)glycinamide -> ADP + N2-Formyl-N1-(5-phospho-D-ribosyl)glycinamide + proton + hydrogenphosphate | cytosol | 2.1.2.- | EUEG_RS12750 | -
INSK: Insosine Kinase | ATP + Inosine -> ADP + proton + IMP | cytosol | 2.7.1.73 | EUEG_RS20520 | -